A KEGG organism pathway
Organism: Halobacterium sp. BOL4-2 (Prokaryotes > Archaea > Methanobacteriota > Halobacterium)
Derived from the reference map by orthology, which does not show that the pathway is active here.
Only part of this genome's gene assignments is listed here.

[Reaction sequence 1]
1) 3-Methyl-2-oxobutanoic acid => 2-Dehydropantoate. 5,10-Methylenetetrahydrofolate + 3-Methyl-2-oxobutanoic acid + H2O <=> Tetrahydrofolate + 2-Dehydropantoate (R01226, EC 2.1.2.11). Catalysed by 3-methyl-2-oxobutanoate hydroxymethyltransferase: panB (JRZ79_05765).
2) 2-Dehydropantoate <=> (R)-Pantoate. (R)-Pantoate + NADP+ <=> 2-Dehydropantoate + NADPH + H+ (R02472, EC 1.1.1.169). Catalysed by 2-dehydropantoate 2-reductase: JRZ79_02790.
3) (R)-Pantoate => (R)-4-Phosphopantoate. ATP + (R)-Pantoate <=> ADP + (R)-4-Phosphopantoate (R09378, EC 2.7.1.169). Catalysed by pantoate kinase: JRZ79_00930.
4) (R)-4-Phosphopantoate => D-4'-Phosphopantothenate. ATP + (R)-4-Phosphopantoate + beta-Alanine <=> AMP + Diphosphate + D-4'-Phosphopantothenate (R09379, EC 6.3.2.36). Catalysed by 4-phosphopantoate---beta-alanine ligase: JRZ79_00925.
5) D-4'-Phosphopantothenate => (R)-4'-Phosphopantothenoyl-L-cysteine. CTP + D-4'-Phosphopantothenate + L-Cysteine <=> CMP + Diphosphate + (R)-4'-Phosphopantothenoyl-L-cysteine (R04231, EC 6.3.2.5). Catalysed by phosphopantothenoylcysteine decarboxylase / phosphopantothenate---cysteine ligase: coaBC (JRZ79_02165).
6) (R)-4'-Phosphopantothenoyl-L-cysteine => Pantetheine 4'-phosphate. (R)-4'-Phosphopantothenoyl-L-cysteine <=> Pantetheine 4'-phosphate + CO2 (R03269, EC 4.1.1.36). Catalysed by phosphopantothenoylcysteine decarboxylase / phosphopantothenate---cysteine ligase: coaBC.
7) Pantetheine 4'-phosphate <=> Dephospho-CoA. ATP + Pantetheine 4'-phosphate <=> Diphosphate + Dephospho-CoA (R03035, EC 2.7.7.3). Catalysed by pantetheine-phosphate adenylyltransferase: JRZ79_05435.
8) Dephospho-CoA => CoA. GTP + Dephospho-CoA <=> GDP + CoA (R12608, EC 2.7.1.237). Catalysed by GTP-dependent dephospho-CoA kinase: JRZ79_07970.

[Reaction sequence 2 (genes listed for only part of it)]
1) L-Valine <=> 3-Methyl-2-oxobutanoic acid. L-Valine + 2-Oxoglutarate <=> 3-Methyl-2-oxobutanoic acid + L-Glutamate (R01214, EC 2.6.1.42). Catalysed by branched-chain amino acid aminotransferase: JRZ79_01420, JRZ79_08260.
2) 3-Methyl-2-oxobutanoic acid => 2-Dehydropantoate. Reaction R01226 (panB), as in step 1 of reaction sequence 1.
3) 2-Dehydropantoate <=> (R)-Pantoate. Reaction R02472 (JRZ79_02790), as in step 2 of reaction sequence 1.
4) New starting compound: L-Aspartate => beta-Alanine. L-Aspartate <=> beta-Alanine + CO2 (R00489, EC 4.1.1.11). Catalysed by tyrosine decarboxylase / aspartate 1-decarboxylase: mfnA (JRZ79_01215).
5) (R)-Pantoate + beta-Alanine => Pantothenate. Reaction R02473.

[Further reactions]
3-Aminopropanal => beta-Alanine. 3-Aminopropanal + NAD+ + H2O <=> beta-Alanine + NADH + H+ (R00904, EC 1.2.1.3). Catalysed by aldehyde dehydrogenase (NAD+): JRZ79_02965, JRZ79_09895.

This pathway is Pantothenate and CoA biosynthesis - Halobacterium sp. BOL4-2.
KEGG pathway habo00770
Class: Metabolism > Metabolism of cofactors and vitamins

[Modules complete in this genome]
Coenzyme A biosynthesis, archaea, 2-oxoisovalerate => 4-phosphopantoate => CoA (M00914)
